auto (LikeScience/finding-community-objective-functions): Terpenoid backbone biosynthesis
Organism: an organism or community that the file does not name
12 reactions and 10 genes.
The model file names no subsystems; reactions are grouped by the subsystem or pathway that their identifiers have in BiGG, VMH, KEGG or MetaCyc, so a group may be only a fragment of its pathway.

1. isopentenyl-diphosphate:NAD(P)+ oxidoreductase (rxn04113), EC 1.17.1.2
   H+ + NADPH + 1-Hydroxy-2-methyl-2-butenyl 4-diphosphate => Isopentenyldiphosphate + H2O + NADP  (cytosol)
   Genes: CAETHG_RS01035
   Note: GENE_LIST: CAETHG_RS01035;Gene Name: CAETHG_RS01035;Enzyme Name: isopentenyl-diphosphate:NAD(P)+ oxidoreductase_c0;EC: Unknown

2. trans,trans-Farnesyl-diphosphate:isopentenyl-diphosphate (rxn01486), EC 2.5.1.29
   Isopentenyldiphosphate + Farnesyldiphosphate => PPi + Geranylgeranyl diphosphate  (cytosol)
   Genes: CAETHG_RS15870 or CAETHG_RS09090 or CAETHG_RS09090
   Note: GENE_LIST: (CAETHG_RS15870) or (CAETHG_RS09090) or (CAETHG_RS09090);Gene Name: (CAETHG_RS15870) or (CAETHG_RS09090) or (CAETHG_RS09090);Enzyme Name: trans,trans-Farnesyl-diphosphate:isopentenyl-diphosphate_c0;EC: Unknown

3. di-trans,poly-cis-Decaprenyl-diphosphate:isopentenyl-diphosphate (rxn04308), EC 2.5.1.31
   7 Isopentenyldiphosphate + trans,trans,cis-Geranylgeranyl diphosphate => 7 PPi + Bactoprenyl diphosphate  (cytosol)
   Genes: CAETHG_RS16640 or CAETHG_RS07000
   Note: GENE_LIST: (CAETHG_RS16640) or (CAETHG_RS07000);Gene Name: (CAETHG_RS16640) or (CAETHG_RS07000);Enzyme Name: di-trans,poly-cis-Decaprenyl-diphosphate:isopentenyl-diphosphate_c0;EC: Unknown

4. Geranyl-diphosphate:isopentenyl-diphosphate geranyltrans-transferase (rxn01466), EC 2.5.1.10
   Isopentenyldiphosphate + Geranyldiphosphate => PPi + Farnesyldiphosphate  (cytosol)
   Genes: CAETHG_RS09090 and CAETHG_RS09090 and CAETHG_RS09090 and (CAETHG_RS15735 or CAETHG_RS09090)
   Note: GENE_LIST: (CAETHG_RS09090) and (CAETHG_RS09090) and (CAETHG_RS09090) and ((CAETHG_RS15735) or (CAETHG_RS09090));Gene Name: (CAETHG_RS09090) and (CAETHG_RS09090) and (CAETHG_RS09090) and ((CAETHG_RS15735) or (CAETHG_RS09090));Enzyme Name: Geranyl-diphosphate:isopentenyl-diphosphate geranyltrans-transferase_c0;EC: Unknown

5. Dimethylallyl-diphosphate:isopentenyl-diphosphate (rxn01213), EC 2.5.1.1
   Isopentenyldiphosphate + DMAPP => PPi + Geranyldiphosphate  (cytosol)
   Genes: CAETHG_RS09090 and CAETHG_RS09090 and CAETHG_RS09090 and (CAETHG_RS15735 or CAETHG_RS09090)
   Note: GENE_LIST: (CAETHG_RS09090) and (CAETHG_RS09090) and (CAETHG_RS09090) and ((CAETHG_RS15735) or (CAETHG_RS09090));Gene Name: (CAETHG_RS09090) and (CAETHG_RS09090) and (CAETHG_RS09090) and ((CAETHG_RS15735) or (CAETHG_RS09090));Enzyme Name: Dimethylallyl-diphosphate:isopentenyl-diphosphate_c0;EC: Unknown

6. dimethyallyl diphosphate:NADP+ oxidoreductase (rxn04996), EC 1.17.1.2
   H+ + NADPH + 1-Hydroxy-2-methyl-2-butenyl 4-diphosphate => H2O + NADP + DMAPP  (cytosol)
   Genes: CAETHG_RS01035
   Note: GENE_LIST: CAETHG_RS01035;Gene Name: CAETHG_RS01035;Enzyme Name: dimethyallyl diphosphate:NADP+ oxidoreductase_c0;EC: Unknown

7. 1-Deoxy-D-xylulose-5-phosphate isomeroreductase (rxn03958), EC 1.1.1.267
   NADP + 2-C-methyl-D-erythritol4-phosphate <=> H+ + NADPH + 1-deoxy-D-xylulose5-phosphate  (cytosol)
   Genes: CAETHG_RS16650
   Note: GENE_LIST: CAETHG_RS16650;Gene Name: CAETHG_RS16650;Enzyme Name: 1-Deoxy-D-xylulose-5-phosphate isomeroreductase_c0;EC: Unknown

8. 1-hydroxy-2-methyl-2-(E)-butenyl 4-diphosphate reductase (ipdp) (rxn08756), EC 1.17.1.2
   H+ + NADH + 1-Hydroxy-2-methyl-2-butenyl 4-diphosphate => Isopentenyldiphosphate + NAD + H2O  (cytosol)
   Genes: CAETHG_RS01035
   Note: GENE_LIST: CAETHG_RS01035;Gene Name: CAETHG_RS01035;Enzyme Name: 1-hydroxy-2-methyl-2-(E)-butenyl 4-diphosphate reductase (ipdp)_c0;EC: Unknown

9. 1-hydroxy-2-methyl-2-(E)-butenyl 4-diphosphate reductase (dmpp) (rxn08352), EC 1.17.1.2
   H+ + NADH + 1-Hydroxy-2-methyl-2-butenyl 4-diphosphate => NAD + H2O + DMAPP  (cytosol)
   Genes: CAETHG_RS01035
   Note: GENE_LIST: CAETHG_RS01035;Gene Name: CAETHG_RS01035;Enzyme Name: 1-hydroxy-2-methyl-2-(E)-butenyl 4-diphosphate reductase (dmpp)_c0;EC: Unknown

10. CTP: 2-C-Methyl-D-erythritol 4-phosphate cytidylyltransferase (rxn03907), EC 2.7.7.60
   CTP + 2-C-methyl-D-erythritol4-phosphate <=> PPi + 4--cytidine5-diphospho-2-C-methyl-D-erythritol  (cytosol)
   Genes: CAETHG_RS09560
   Note: GENE_LIST: CAETHG_RS09560;Gene Name: CAETHG_RS09560;Enzyme Name: CTP: 2-C-Methyl-D-erythritol 4-phosphate cytidylyltransferase_c0;EC: Unknown

11. ATP: 4-(Cytidine 5'-diphospho)-2-C-methyl-D-erythritol (rxn03908), EC 2.7.1.148
   ATP + 4--cytidine5-diphospho-2-C-methyl-D-erythritol <=> ADP + 2-phospho-4--cytidine5-diphospho-2-C-methyl-D-erythritol  (cytosol)
   Genes: CAETHG_RS11395
   Note: GENE_LIST: CAETHG_RS11395;Gene Name: CAETHG_RS11395;Enzyme Name: ATP: 4-(Cytidine 5'-diphospho)-2-C-methyl-D-erythritol_c0;EC: Unknown

12. 2-Phospho-4-(cytidine 5'-diphospho)-2-C-methyl-D-erythritol (rxn03910), EC 4.6.1.12
   2-phospho-4--cytidine5-diphospho-2-C-methyl-D-erythritol <=> CMP + 2-C-methyl-D-erythritol2-4-cyclodiphosphate  (cytosol)
   Genes: CAETHG_RS11150
   Note: GENE_LIST: CAETHG_RS11150;Gene Name: CAETHG_RS11150;Enzyme Name: 2-Phospho-4-(cytidine 5'-diphospho)-2-C-methyl-D-erythritol_c0;EC: Unknown